A KEGG organism pathway
Organism: Mesorhizobium sp. AR10 (Prokaryotes > Bacteria > Alphaproteobacteria > Mesorhizobium)
The steps and any description are KEGG's general ones. This genome's genes are matched to them by orthology.
Only part of this genome's gene assignments is listed here.

Reactions
  2-Chloromaleylacetate => 2-Maleylacetate. 2-Chloromaleylacetate + NADH <=> 2-Maleylacetate + NAD+ + Cl- (R05355, EC 1.3.1.32). Catalysed by maleylacetate reductase: LHFGNBLO_002373.
  2,5-Dichloro-carboxymethylenebut-2-en-4-olide => 2,5-Dichloro-4-oxohex-2-enedioate. 2,5-Dichloro-carboxymethylenebut-2-en-4-olide + H2O <=> 2,5-Dichloro-4-oxohex-2-enedioate (R06835, EC 3.1.1.45). Catalysed by carboxymethylenebutenolidase: LHFGNBLO_003181.
  2,5-Dichloro-4-oxohex-2-enedioate => 2-Chloro-3-oxoadipate. 2,5-Dichloro-4-oxohex-2-enedioate + 2 NADH + 2 H+ <=> 2-Chloro-3-oxoadipate + Hydrochloric acid + 2 NAD+ (R06848, EC 1.3.1.32). Catalysed by maleylacetate reductase: LHFGNBLO_002373.
  Chloroacetic acid => Glycolate. Chloroacetic acid + H2O <=> Glycolate + Hydrochloric acid (R05287, EC 3.8.1.2). Catalysed by 2-haloacid dehalogenase: LHFGNBLO_005304.
  cis-2-Chloro-4-carboxymethylenebut-2-en-1,4-olide => 2-Chloromaleylacetate. cis-2-Chloro-4-carboxymethylenebut-2-en-1,4-olide + H2O <=> 2-Chloromaleylacetate (R05511, EC 3.1.1.45). Catalysed by carboxymethylenebutenolidase: LHFGNBLO_003181.
  trans-4-Carboxymethylenebut-2-en-4-olide => 2-Maleylacetate. trans-4-Carboxymethylenebut-2-en-4-olide + H2O <=> 2-Maleylacetate (R06838, EC 3.1.1.45). Catalysed by carboxymethylenebutenolidase: LHFGNBLO_003181.
  cis-4-Carboxymethylenebut-2-en-4-olide => 2-Maleylacetate. cis-4-Carboxymethylenebut-2-en-4-olide + H2O <=> 2-Maleylacetate (R03893, EC 3.1.1.45). Catalysed by carboxymethylenebutenolidase: LHFGNBLO_003181.
  Protoanemonin => cis-Acetylacrylate. Protoanemonin + H2O <=> cis-Acetylacrylate (R05510, EC 3.1.1.45). Catalysed by carboxymethylenebutenolidase: LHFGNBLO_003181.
  4-Chlorocatechol => 5-Chloro-2-hydroxymuconic semialdehyde. 4-Chlorocatechol + Oxygen <=> 5-Chloro-2-hydroxymuconic semialdehyde (R05406, EC 1.13.11.2). Catalysed by catechol 2,3-dioxygenase: LHFGNBLO_004222.
  2,3,5-Trichlorodienelactone => 2,3,5-Trichloromaleylacetate. 2,3,5-Trichlorodienelactone + H2O <=> 2,3,5-Trichloromaleylacetate (R09136, EC 3.1.1.45). Catalysed by carboxymethylenebutenolidase: LHFGNBLO_003181.
  2,3,5-Trichloromaleylacetate => 2,4-Dichloro-3-oxoadipate. 2,3,5-Trichloromaleylacetate + 2 NADH + 2 H+ <=> 2,4-Dichloro-3-oxoadipate + 2 NAD+ + Hydrochloric acid (R09137, EC 1.3.1.32). Catalysed by maleylacetate reductase: LHFGNBLO_002373.
  2,3,5-Trichloromaleylacetate => 2,4-Dichloro-3-oxoadipate. 2,3,5-Trichloromaleylacetate + 2 NADPH + 2 H+ <=> 2,4-Dichloro-3-oxoadipate + 2 NADP+ + Hydrochloric acid (R09138, EC 1.3.1.32). Catalysed by maleylacetate reductase: LHFGNBLO_002373.

Name of this pathway: Chlorocyclohexane and chlorobenzene degradation - Mesorhizobium sp. AR10
KEGG pathway mesu00361
Class: Metabolism > Xenobiotics biodegradation and metabolism
